Microbial metabolism in diverse environments - Aphelocoma coerulescens (scrub jay)
KEGG pathway acoe01120
Organism: Aphelocoma coerulescens (scrub jay) (Eukaryotes > Animals > Birds > Passeriformes)
Projected from a reference pathway through KEGG orthologs, so not all of it need apply to this organism.
Only part of this genome's gene assignments is listed here.
Class: Pathway map

Pentose phosphate pathway (Pentose phosphate cycle) (module M00004, complete in this genome)
(1) beta-D-Glucose 6-phosphate <=> D-Glucono-1,5-lactone 6-phosphate. beta-D-Glucose 6-phosphate + NADP+ <=> D-Glucono-1,5-lactone 6-phosphate + NADPH + H+ (R02736, EC 1.1.1.363, 1.1.1.49). Catalysed by glucose-6-phosphate 1-dehydrogenase: G6PD (138100348). Alternatively: beta-D-Glucose 6-phosphate + NAD+ <=> D-Glucono-1,5-lactone 6-phosphate + NADH + H+ (R10907, EC 1.1.1.363). Catalysed by glucose-6-phosphate 1-dehydrogenase: G6PD.
(2) D-Glucono-1,5-lactone 6-phosphate <=> 6-Phospho-D-gluconate. D-Glucono-1,5-lactone 6-phosphate + H2O <=> 6-Phospho-D-gluconate (R02035, EC 3.1.1.31). Catalysed by 6-phosphogluconolactonase: PGLS (138100234).
(3) 6-Phospho-D-gluconate <=> D-Ribulose 5-phosphate. 6-Phospho-D-gluconate + NADP+ <=> D-Ribulose 5-phosphate + CO2 + NADPH + H+ (R01528, EC 1.1.1.44). Catalysed by 6-phosphogluconate dehydrogenase: PGD (138121539). Alternatively: 6-Phospho-D-gluconate + NAD+ <=> D-Ribulose 5-phosphate + CO2 + NADH + H+ (R10221, EC 1.1.1.343). Catalysed by 6-phosphogluconate dehydrogenase: PGD.
(4) D-Ribulose 5-phosphate <=> D-Xylulose 5-phosphate (R01529, EC 5.1.3.1). Catalysed by ribulose-phosphate 3-epimerase: RPE (138113504).
(5) From the product of step 3: D-Ribulose 5-phosphate <=> D-Ribose 5-phosphate. D-Ribose 5-phosphate <=> D-Ribulose 5-phosphate (R01056, EC 5.3.1.6). Catalysed by ribose 5-phosphate isomerase A: RPIA (138110070).
(6) D-Ribose 5-phosphate + D-Xylulose 5-phosphate <=> Sedoheptulose 7-phosphate + D-Glyceraldehyde 3-phosphate. Sedoheptulose 7-phosphate + D-Glyceraldehyde 3-phosphate <=> D-Ribose 5-phosphate + D-Xylulose 5-phosphate (R01641, EC 2.2.1.1). Catalysed by transketolase: TKT (138117400).
(7) Sedoheptulose 7-phosphate + D-Glyceraldehyde 3-phosphate <=> D-Erythrose 4-phosphate + D-Fructose 6-phosphate (R08575, EC 2.2.1.2). Catalysed by transaldolase: TALDO1 (138111262).
(8) D-Erythrose 4-phosphate + D-Xylulose 5-phosphate <=> D-Fructose 6-phosphate + D-Glyceraldehyde 3-phosphate. D-Fructose 6-phosphate + D-Glyceraldehyde 3-phosphate <=> D-Erythrose 4-phosphate + D-Xylulose 5-phosphate (R01067, EC 2.2.1.1). Catalysed by transketolase: TKT.
(9) D-Fructose 6-phosphate <=> alpha-D-Glucose 6-phosphate. alpha-D-Glucose 6-phosphate <=> D-Fructose 6-phosphate (R13199, EC 5.3.1.9). Catalysed by glucose-6-phosphate isomerase: GPI (138116790).
(10) alpha-D-Glucose 6-phosphate <=> beta-D-Glucose 6-phosphate (R02739, EC 5.3.1.9). Catalysed by glucose-6-phosphate isomerase: GPI.

Reductive pentose phosphate cycle (Calvin cycle) (module M00165, partly present)
(1) CO2 + D-Ribulose 1,5-bisphosphate <=> 3-Phospho-D-glycerate. Reaction R00024.
(2) 3-Phospho-D-glycerate <=> 3-Phospho-D-glyceroyl phosphate. ATP + 3-Phospho-D-glycerate <=> ADP + 3-Phospho-D-glyceroyl phosphate (R01512, EC 2.7.2.3). Catalysed by phosphoglycerate kinase: PGK1 (138110579).
(3) 3-Phospho-D-glyceroyl phosphate <=> D-Glyceraldehyde 3-phosphate. D-Glyceraldehyde 3-phosphate + Orthophosphate + NAD+ <=> 3-Phospho-D-glyceroyl phosphate + NADH + H+ (R01061, EC 1.2.1.12). Catalysed by glyceraldehyde 3-phosphate dehydrogenase (phosphorylating): GAPDH (138112151).
(4) D-Glyceraldehyde 3-phosphate <=> Glycerone phosphate (R01015, EC 5.3.1.1). Catalysed by triosephosphate isomerase (TIM): TPI1 (138111901).
(5) D-Glyceraldehyde 3-phosphate + Glycerone phosphate <=> D-Fructose 1,6-bisphosphate. D-Fructose 1,6-bisphosphate <=> Glycerone phosphate + D-Glyceraldehyde 3-phosphate (R01068, EC 4.1.2.13). Catalysed by fructose-bisphosphate aldolase, class I: ALDOA (138102488), ALDOC (138120608).
(6) D-Fructose 1,6-bisphosphate <=> D-Fructose 6-phosphate. D-Fructose 1,6-bisphosphate + H2O <=> D-Fructose 6-phosphate + Orthophosphate (R00762, EC 3.1.3.11). Catalysed by fructose-1,6-bisphosphatase I: 138103032.
(7) D-Fructose 6-phosphate + D-Glyceraldehyde 3-phosphate <=> D-Erythrose 4-phosphate + D-Xylulose 5-phosphate. Reaction R01067 (TKT), as in step 8 of module M00004.
(8) D-Erythrose 4-phosphate + Glycerone phosphate <=> Sedoheptulose 1,7-bisphosphate. Sedoheptulose 1,7-bisphosphate <=> Glycerone phosphate + D-Erythrose 4-phosphate (R01829, EC 4.1.2.13). Catalysed by fructose-bisphosphate aldolase, class I: ALDOA, ALDOC.
(9) From the product of step 7: D-Erythrose 4-phosphate + D-Fructose 6-phosphate <=> Sedoheptulose 7-phosphate + D-Glyceraldehyde 3-phosphate. Reaction R08575 (TALDO1), as in step 7 of module M00004.
(10) From the product of step 8: Sedoheptulose 1,7-bisphosphate <=> Sedoheptulose 7-phosphate. Reaction R01845.
(11) Sedoheptulose 7-phosphate + D-Glyceraldehyde 3-phosphate <=> D-Ribose 5-phosphate + D-Xylulose 5-phosphate. Reaction R01641 (TKT), as in step 6 of module M00004.
(12) D-Ribose 5-phosphate <=> D-Ribulose 5-phosphate. Reaction R01056 (RPIA), as in step 5 of module M00004.
(13) From the product of step 11: D-Xylulose 5-phosphate <=> D-Ribulose 5-phosphate. Reaction R01529 (RPE), as in step 4 of module M00004.
(14) D-Ribulose 5-phosphate <=> D-Ribulose 1,5-bisphosphate. Reaction R01523.

Further reactions
- Acetyl-CoA <=> Malonyl-CoA. ATP + Acetyl-CoA + HCO3- <=> ADP + Orthophosphate + Malonyl-CoA (R00742, EC 6.4.1.2). Catalysed by acetyl-CoA carboxylase / biotin carboxylase 2: ACACB (138119167); acetyl-CoA carboxylase / biotin carboxylase 1: ACACA (138120663).
- 3-Hydroxypropionyl-CoA <=> Propenoyl-CoA. 3-Hydroxypropionyl-CoA <=> Propenoyl-CoA + H2O (R03045, EC 4.2.1.17). Catalysed by enoyl-CoA hydratase: ECHS1 (138112179); enoyl-CoA hydratase / 3-hydroxyacyl-CoA dehydrogenase / 3,2-trans-enoyl-CoA isomerase: EHHADH (138114541); enoyl-CoA hydratase / long-chain 3-hydroxyacyl-CoA dehydrogenase: HADHA (138108801).
- Propanoyl-CoA <=> (S)-Methylmalonyl-CoA. ATP + Propanoyl-CoA + HCO3- <=> ADP + Orthophosphate + (S)-Methylmalonyl-CoA (R01859, EC 6.4.1.3). Catalysed by propionyl-CoA carboxylase alpha subunit: PCCA (138106722); propionyl-CoA carboxylase beta subunit: PCCB (138114615).
- (S)-Methylmalonyl-CoA <=> (R)-Methylmalonyl-CoA. (R)-Methylmalonyl-CoA <=> (S)-Methylmalonyl-CoA (R02765, EC 5.1.99.1). Catalysed by methylmalonyl-CoA/ethylmalonyl-CoA epimerase: MCEE (138116686).
- (R)-Methylmalonyl-CoA <=> Succinyl-CoA (R00833, EC 5.4.99.2). Catalysed by methylmalonyl-CoA mutase: MMUT (138108732).
- Succinate <=> Fumarate. Quinone + Succinate <=> Hydroquinone + Fumarate (R02164, EC 1.3.5.1). Catalysed by succinate dehydrogenase (ubiquinone) flavoprotein subunit: SDHA (138104888); succinate dehydrogenase (ubiquinone) iron-sulfur subunit: SDHB (138121320); succinate dehydrogenase (ubiquinone) membrane anchor subunit: SDHD (138098226).
- Fumarate <=> (S)-Malate. (S)-Malate <=> Fumarate + H2O (R01082, EC 4.2.1.2). Catalysed by fumarate hydratase, class II: FH (138104887).
- Crotonoyl-CoA <=> (S)-3-Hydroxybutanoyl-CoA. (S)-3-Hydroxybutanoyl-CoA <=> Crotonoyl-CoA + H2O (R03026, EC 4.2.1.17). Catalysed by enoyl-CoA hydratase: ECHS1; enoyl-CoA hydratase / 3-hydroxyacyl-CoA dehydrogenase / 3,2-trans-enoyl-CoA isomerase: EHHADH; enoyl-CoA hydratase / long-chain 3-hydroxyacyl-CoA dehydrogenase: HADHA.
- (S)-3-Hydroxybutanoyl-CoA <=> Acetoacetyl-CoA. (S)-3-Hydroxybutanoyl-CoA + NAD+ <=> Acetoacetyl-CoA + NADH + H+ (R01975, EC 1.1.1.35). Catalysed by 3-hydroxyacyl-CoA dehydrogenase: HADH (138109614); enoyl-CoA hydratase / 3-hydroxyacyl-CoA dehydrogenase / 3,2-trans-enoyl-CoA isomerase: EHHADH.
- Acetoacetyl-CoA <=> Acetyl-CoA. 2 Acetyl-CoA <=> CoA + Acetoacetyl-CoA (R00238, EC 2.3.1.9). Catalysed by acetyl-CoA C-acetyltransferase: ACAT2 (138108279), ACAT1 (138109947).
- Pyruvate <=> Oxaloacetate. ATP + Pyruvate + HCO3- <=> ADP + Orthophosphate + Oxaloacetate (R00344, EC 6.4.1.1). Catalysed by pyruvate carboxylase: PC (138100264).
- Oxaloacetate <=> (S)-Malate. (S)-Malate + NAD+ <=> Oxaloacetate + NADH + H+ (R00342, EC 1.1.1.37). Catalysed by malate dehydrogenase: MDH1 (138107640); malate dehydrogenase: MDH2 (138120566).
- 2-Oxoglutarate <=> Isocitrate. Isocitrate + NADP+ <=> 2-Oxoglutarate + CO2 + NADPH + H+ (R00267, EC 1.1.1.42). Catalysed by isocitrate dehydrogenase: IDH1 (138113666), IDH2 (138116264).
- Isocitrate <=> cis-Aconitate. Isocitrate <=> cis-Aconitate + H2O (R01900, EC 4.2.1.3). Catalysed by aconitate hydratase: ACO1 (138102928), ACO2 (138104005).
- cis-Aconitate <=> Citrate. Citrate <=> cis-Aconitate + H2O (R01325, EC 4.2.1.3). Catalysed by aconitate hydratase: ACO1, ACO2.
- Citrate <=> Acetyl-CoA. ATP + Citrate + CoA <=> ADP + Orthophosphate + Acetyl-CoA + Oxaloacetate (R00352, EC 2.3.3.8). Catalysed by ATP citrate (pro-S)-lyase: ACLY (138099517).
- (2S)-Ethylmalonyl-CoA <=> (2R)-Ethylmalonyl-CoA (R09979, EC 5.1.99.1). Catalysed by methylmalonyl-CoA/ethylmalonyl-CoA epimerase: MCEE.
- Oxaloacetate + Acetyl-CoA <=> Citrate. Citrate + CoA <=> Acetyl-CoA + H2O + Oxaloacetate (R00351, EC 2.3.3.1). Catalysed by citrate synthase: CS (138100017).
- Isocitrate <=> Oxalosuccinate. Isocitrate + NADP+ <=> Oxalosuccinate + NADPH + H+ (R01899, EC 1.1.1.42). Catalysed by isocitrate dehydrogenase: IDH1, IDH2.
- Oxalosuccinate <=> 2-Oxoglutarate. Oxalosuccinate <=> 2-Oxoglutarate + CO2 (R00268, EC 1.1.1.42). Catalysed by isocitrate dehydrogenase: IDH1, IDH2.
- 2-Oxoglutarate <=> L-Glutamate. L-Glutamate + NADP+ + H2O <=> 2-Oxoglutarate + Ammonia + NADPH + H+ (R00248, EC 1.4.1.3). Catalysed by glutamate dehydrogenase (NAD(P)+): GLUD1 (138112306).
- Glutaryl-CoA <=> Crotonoyl-CoA. Glutaryl-CoA + Electron-transferring flavoprotein <=> Crotonoyl-CoA + Reduced electron-transferring flavoprotein + CO2 (R02488, EC 1.3.8.6). Catalysed by glutaryl-CoA dehydrogenase: GCDH (138100196).
- L-2-Aminoadipate <=> 2-Oxoadipate. L-2-Aminoadipate + 2-Oxoglutarate <=> 2-Oxoadipate + L-Glutamate (R01939, EC 2.6.1.39). Catalysed by kynurenine/2-aminoadipate aminotransferase: AADAT (138109745).
- Glycine <=> L-Serine. 5,10-Methylenetetrahydrofolate + Glycine + H2O <=> Tetrahydrofolate + L-Serine (R00945, EC 2.1.2.1). Catalysed by glycine hydroxymethyltransferase: SHMT2 (138099989), SHMT1 (138118772).
- L-Serine <=> Hydroxypyruvate. L-Serine + Glyoxylate <=> Hydroxypyruvate + Glycine (R00588, EC 2.6.1.45). Catalysed by alanine-glyoxylate transaminase / serine-glyoxylate transaminase / serine-pyruvate transaminase: AGXT (138114747).
- Hydroxypyruvate <=> D-Glycerate. D-Glycerate + NAD+ <=> Hydroxypyruvate + NADH + H+ (R01388, EC 1.1.1.81). Catalysed by glyoxylate/hydroxypyruvate reductase: GRHPR (138103816).
- D-Glycerate <=> 2-Phospho-D-glycerate. D-Glycerate + ATP <=> 2-Phospho-D-glycerate + ADP (R08572, EC 2.7.1.165). Catalysed by glycerate 2-kinase: GLYCTK (138117641).
- 2-Phospho-D-glycerate <=> Phosphoenolpyruvate. 2-Phospho-D-glycerate <=> Phosphoenolpyruvate + H2O (R00658, EC 4.2.1.11). Catalysed by enolase 1/2/3: 138101124, ENO2 (138119489), ENO1 (138121283).
- 5-Carboxy-2-pentenoyl-CoA <=> (3S)-3-Hydroxyadipyl-CoA. 5-Carboxy-2-pentenoyl-CoA + H2O <=> (3S)-3-Hydroxyadipyl-CoA (R06942, EC 4.2.1.17). Catalysed by enoyl-CoA hydratase: ECHS1; enoyl-CoA hydratase / 3-hydroxyacyl-CoA dehydrogenase / 3,2-trans-enoyl-CoA isomerase: EHHADH; enoyl-CoA hydratase / long-chain 3-hydroxyacyl-CoA dehydrogenase: HADHA.
- (3S)-3-Hydroxyadipyl-CoA <=> 3-Oxoadipyl-CoA. (3S)-3-Hydroxyadipyl-CoA + NAD+ <=> 3-Oxoadipyl-CoA + NADH + H+ (R06941, EC 1.1.1.35). Catalysed by 3-hydroxyacyl-CoA dehydrogenase: HADH; enoyl-CoA hydratase / 3-hydroxyacyl-CoA dehydrogenase / 3,2-trans-enoyl-CoA isomerase: EHHADH.
- Oxaloacetate <=> L-Aspartate. L-Aspartate + 2-Oxoglutarate <=> Oxaloacetate + L-Glutamate (R00355, EC 2.6.1.1). Catalysed by aspartate aminotransferase, cytoplasmic: GOT1 (138112534); aspartate aminotransferase, mitochondrial: GOT2 (138117259).
- Acetate <=> Acetyl-CoA. ATP + Acetate + CoA <=> AMP + Diphosphate + Acetyl-CoA (R00235, EC 6.2.1.1). Catalysed by acetyl-CoA synthetase: ACSS1 (138107672), 138111686, ACSS2 (138121206).
- Formate + Tetrahydrofolate <=> 10-Formyltetrahydrofolate. Tetrahydrofolate + Formate + ATP <=> ADP + Orthophosphate + 10-Formyltetrahydrofolate (R00943, EC 6.3.4.3). Catalysed by methylenetetrahydrofolate dehydrogenase (NADP+) / methenyltetrahydrofolate cyclohydrolase / formyltetrahydrofolate synthetase: MTHFD1 (138111927).
- 10-Formyltetrahydrofolate <=> 5,10-Methenyltetrahydrofolate. 5,10-Methenyltetrahydrofolate + H2O <=> 10-Formyltetrahydrofolate + H+ (R01655, EC 3.5.4.9). Catalysed by methylenetetrahydrofolate dehydrogenase (NADP+) / methenyltetrahydrofolate cyclohydrolase / formyltetrahydrofolate synthetase: MTHFD1.
- 5,10-Methenyltetrahydrofolate <=> 5,10-Methylenetetrahydrofolate. 5,10-Methylenetetrahydrofolate + NADP+ <=> 5,10-Methenyltetrahydrofolate + NADPH (R01220, EC 1.5.1.5). Catalysed by methylenetetrahydrofolate dehydrogenase (NADP+) / methenyltetrahydrofolate cyclohydrolase / formyltetrahydrofolate synthetase: MTHFD1.
- (2R)-3-Sulfolactate <=> 3-Sulfopyruvate. (2R)-3-Sulfolactate + NAD+ <=> 3-Sulfopyruvate + NADH + H+ (R07136, EC 1.1.1.37). Catalysed by malate dehydrogenase: MDH1; malate dehydrogenase: MDH2.
- 3-Oxopropanoate <=> Acetyl-CoA. 3-Oxopropanoate + CoA + NAD+ <=> Acetyl-CoA + CO2 + NADH + H+ (R00705, EC 1.2.1.18, 1.2.1.27). Catalysed by malonate-semialdehyde dehydrogenase (acetylating) / methylmalonate-semialdehyde dehydrogenase: ALDH6A1 (138111678).
- 3-Oxopropanoate <=> Acetyl-CoA. 3-Oxopropanoate + CoA + NADP+ <=> Acetyl-CoA + CO2 + NADPH + H+ (R00706, EC 1.2.1.18). Catalysed by malonate-semialdehyde dehydrogenase (acetylating) / methylmalonate-semialdehyde dehydrogenase: ALDH6A1.
- Glycerone <=> Glycerone phosphate. ATP + Glycerone <=> ADP + Glycerone phosphate (R01011, EC 2.7.1.29). Catalysed by triose/dihydroxyacetone kinase / FAD-AMP lyase (cyclizing): TKFC (138111076).
- D-Fructose 6-phosphate <=> D-Fructose 1,6-bisphosphate. ATP + D-Fructose 6-phosphate <=> ADP + D-Fructose 1,6-bisphosphate (R00756, EC 2.7.1.11). Catalysed by 6-phosphofructokinase 1: PFKM (138100068), PFKP (138106231), PFKL (138114669).
- (S)-Malate <=> Pyruvate + CO2. (S)-Malate + NADP+ <=> Pyruvate + CO2 + NADPH + H+ (R00216, EC 1.1.1.40). Catalysed by malate dehydrogenase (oxaloacetate-decarboxylating)(NADP+): ME1 (138108489), ME3 (138110617).
- Sulfate <=> Adenylyl sulfate. ATP + Sulfate <=> Diphosphate + Adenylyl sulfate (R00529, EC 2.7.7.4). Catalysed by 3'-phosphoadenosine 5'-phosphosulfate synthase: PAPSS1 (138109611), PAPSS2 (138112167).
- Adenylyl sulfate <=> 3'-Phosphoadenylyl sulfate. ATP + Adenylyl sulfate <=> ADP + 3'-Phosphoadenylyl sulfate (R00509, EC 2.7.1.25). Catalysed by 3'-phosphoadenosine 5'-phosphosulfate synthase: PAPSS1, PAPSS2.
- Acetaldehyde <=> Acetate. Acetaldehyde + NAD+ + H2O <=> Acetate + NADH + H+ (R00710, EC 1.2.1.3). Catalysed by aldehyde dehydrogenase (NAD+): ALDH16A1 (138101488), ALDH2 (138119144), 138120429, 138120747; aldehyde dehydrogenase family 9 member A1: ALDH9A1 (138114369); aldehyde dehydrogenase family 7 member A1: ALDH7A1 (138102976).
- Acetaldehyde <=> Acetate. Acetaldehyde + NADP+ + H2O <=> Acetate + NADPH + H+ (R00711, EC 1.2.1.5). Catalysed by aldehyde dehydrogenase (NAD(P)+): 138110738.
- Ethylene oxide <=> Ethylene glycol. Ethylene oxide + H2O <=> Ethylene glycol (R05842, EC 3.3.2.10). Catalysed by soluble epoxide hydrolase / lipid-phosphate phosphatase: EPHX2 (138108784).
- Glycolate <=> Glyoxylate. Glycolate + NADP+ <=> Glyoxylate + NADPH + H+ (R00465, EC 1.1.1.79). Catalysed by glyoxylate/hydroxypyruvate reductase: GRHPR.
- Glycolate <=> Glyoxylate. Glycolate + Oxygen <=> Glyoxylate + Hydrogen peroxide (R00475, EC 1.1.3.15). Catalysed by (S)-2-hydroxy-acid oxidase: HAO1 (138107576), HAO2 (138112276).
- Succinate <=> Succinyl-CoA. ITP + Succinate + CoA <=> IDP + Orthophosphate + Succinyl-CoA (R00727, EC 6.2.1.4). Catalysed by succinyl-CoA synthetase alpha subunit: SUCLG1 (138110071); succinyl-CoA synthetase beta subunit: SUCLA2 (138108232), SUCLG2 (138117305).
- Fumarate + Acetoacetate <=> 4-Fumarylacetoacetate. Acetoacetate + Fumarate <=> 4-Fumarylacetoacetate + H2O (R01364, EC 3.7.1.2). Catalysed by fumarylacetoacetase: FAH (138116266).
- Pyruvate <=> Phosphoenolpyruvate. ATP + Pyruvate <=> ADP + Phosphoenolpyruvate (R00200, EC 2.7.1.40). Catalysed by pyruvate kinase: PKM (138116714).
- Pyruvate <=> Acetyl-CoA. Pyruvate + CoA + NAD+ <=> Acetyl-CoA + CO2 + NADH + H+ (R00209, EC 1.2.1.104). Catalysed by pyruvate dehydrogenase E1 component subunit alpha: PDHA1 (138103721); pyruvate dehydrogenase E1 component subunit beta: PDHB (138117819); dihydrolipoyl dehydrogenase: DLD (138098404); pyruvate dehydrogenase E2 component (dihydrolipoyllysine-residue acetyltransferase): DLAT (138098251).
- Succinate semialdehyde <=> Succinate. Succinate semialdehyde + NAD+ + H2O <=> Succinate + NADH + H+ (R00713, EC 1.2.1.24). Catalysed by succinate-semialdehyde dehydrogenase: ALDH5A1 (138106769).
- Oxaloacetate <=> Phosphoenolpyruvate. GTP + Oxaloacetate <=> GDP + Phosphoenolpyruvate + CO2 (R00431, EC 4.1.1.32). Catalysed by phosphoenolpyruvate carboxykinase (GTP): PCK1 (138121127).
- Oxaloacetate <=> Phosphoenolpyruvate. ITP + Oxaloacetate <=> IDP + Phosphoenolpyruvate + CO2 (R00726, EC 4.1.1.32). Catalysed by phosphoenolpyruvate carboxykinase (GTP): PCK1.
- L-Glutamate <=> 2-Oxoglutarate. L-Glutamate + NAD+ + H2O <=> 2-Oxoglutarate + Ammonia + NADH + H+ (R00243, EC 1.4.1.3). Catalysed by glutamate dehydrogenase (NAD(P)+): GLUD1.
- 2-Oxoglutarate <=> Succinyl-CoA. 2-Oxoglutarate + CoA + NAD+ <=> Succinyl-CoA + CO2 + NADH + H+ (R08549, EC 1.2.1.105). Catalysed by 2-oxoglutarate dehydrogenase E1 component: OGDHL (138112315), OGDH (138121729); dihydrolipoyl dehydrogenase: DLD; 2-oxoglutarate dehydrogenase E2 component (dihydrolipoamide succinyltransferase): DLST (138111696).
- L-Glutamate <=> 4-Aminobutanoate. L-Glutamate <=> 4-Aminobutanoate + CO2 (R00261, EC 4.1.1.15). Catalysed by glutamate decarboxylase: GAD2 (138106275), GAD1 (138113365).
- 4-Aminobutanoate <=> Succinate semialdehyde. 4-Aminobutanoate + 2-Oxoglutarate <=> Succinate semialdehyde + L-Glutamate (R01648, EC 2.6.1.19). Catalysed by 4-aminobutyrate aminotransferase / (S)-3-amino-2-methylpropionate transaminase: ABAT (138118765).
- L-Glutamate <=> L-Glutamyl-tRNA(Glu). tRNA(Glu) + L-Glutamate + ATP <=> L-Glutamyl-tRNA(Glu) + Diphosphate + AMP (R05578, EC 6.1.1.17). Catalysed by glutamyl-tRNA synthetase: EARS2 (138118496); bifunctional glutamyl/prolyl-tRNA synthetase: EPRS1 (138107800).
- 5-Aminolevulinate <=> Porphobilinogen. 2 5-Aminolevulinate <=> Porphobilinogen + 2 H2O (R00036, EC 4.2.1.24). Catalysed by porphobilinogen synthase: ALAD (138119843).
- Porphobilinogen <=> Hydroxymethylbilane. 4 Porphobilinogen + H2O <=> Hydroxymethylbilane + 4 Ammonia (R00084, EC 2.5.1.61). Catalysed by hydroxymethylbilane synthase: HMBS (138098396).
- Hydroxymethylbilane <=> Uroporphyrinogen III. Hydroxymethylbilane <=> Uroporphyrinogen III + H2O (R03165, EC 4.2.1.75). Catalysed by uroporphyrinogen-III synthase: UROS (138112720).
- Isocitrate <=> 2-Oxoglutarate. Isocitrate + NAD+ <=> 2-Oxoglutarate + CO2 + NADH + H+ (R00709, EC 1.1.1.41). Catalysed by isocitrate dehydrogenase (NAD+): IDH3G (138100432), IDH3B (138110111), IDH3A (138116292).
- 3-Phospho-D-glycerate <=> 3-Phosphonooxypyruvate. 3-Phospho-D-glycerate + NAD+ <=> 3-Phosphonooxypyruvate + NADH + H+ (R01513, EC 1.1.1.95). Catalysed by D-3-phosphoglycerate dehydrogenase / 2-oxoglutarate reductase: PHGDH (138113980).
- D-Ribose 5-phosphate <=> 5-Phospho-alpha-D-ribose 1-diphosphate. ATP + D-Ribose 5-phosphate <=> AMP + 5-Phospho-alpha-D-ribose 1-diphosphate (R01049, EC 2.7.6.1). Catalysed by ribose-phosphate pyrophosphokinase: PRPS2 (138104355), PRPS1 (138110553).
- L-Pipecolate <=> (S)-2,3,4,5-Tetrahydropyridine-2-carboxylate. L-Pipecolate + Oxygen <=> (S)-2,3,4,5-Tetrahydropyridine-2-carboxylate + Hydrogen peroxide (R02204, EC 1.5.3.7). Catalysed by sarcosine oxidase / L-pipecolate oxidase: PIPOX (138120730).
- L-2-Aminoadipate 6-semialdehyde <=> L-2-Aminoadipate. L-2-Aminoadipate 6-semialdehyde + NAD+ + H2O <=> L-2-Aminoadipate + NADH + H+ (R03102, EC 1.2.1.31). Catalysed by aldehyde dehydrogenase family 7 member A1: ALDH7A1.
- L-2-Aminoadipate 6-semialdehyde <=> L-2-Aminoadipate. L-2-Aminoadipate 6-semialdehyde + NADP+ + H2O <=> L-2-Aminoadipate + NADPH + H+ (R03103, EC 1.2.1.31). Catalysed by aldehyde dehydrogenase family 7 member A1: ALDH7A1.
- L-Serine <=> 5,10-Methylenetetrahydromethanopterin. L-Serine + 5,6,7,8-Tetrahydromethanopterin <=> 5,10-Methylenetetrahydromethanopterin + Glycine + H2O (R09099, EC 2.1.2.1). Catalysed by glycine hydroxymethyltransferase: SHMT2, SHMT1.
- 2-Phospho-D-glycerate <=> 3-Phospho-D-glycerate (R01518, EC 5.4.2.11). Catalysed by 2,3-bisphosphoglycerate-dependent phosphoglycerate mutase: PGAM1 (138112551); bisphosphoglycerate/phosphoglycerate mutase: BPGM (138104384).
- alpha-D-Glucose 6-phosphate <=> beta-D-Fructose 6-phosphate (R02740, EC 5.3.1.9). Catalysed by glucose-6-phosphate isomerase: GPI.
- Homogentisate <=> 4-Maleylacetoacetate. Homogentisate + Oxygen <=> 4-Maleylacetoacetate (R02519, EC 1.13.11.5). Catalysed by homogentisate 1,2-dioxygenase: HGD (138113185).
- 4-Maleylacetoacetate <=> 4-Fumarylacetoacetate (R03181, EC 5.2.1.2). Catalysed by maleylacetoacetate isomerase: GSTZ1 (138111724).
- 3-Fumarylpyruvate <=> Fumarate + Pyruvate. 3-Fumarylpyruvate + H2O <=> Fumarate + Pyruvate (R01085, EC 3.7.1.5). Catalysed by acylpyruvate hydrolase: FAHD1 (138118968).
- Gentisate aldehyde <=> 2,5-Dihydroxybenzoate. 2,5-Dihydroxybenzoate + Hydrogen peroxide <=> Gentisate aldehyde + Oxygen + H2O (R02657, EC 1.2.3.1). Catalysed by aldehyde oxidase: AOX1 (138113612).
- S-(Hydroxymethyl)glutathione <=> S-Formylglutathione. S-(Hydroxymethyl)glutathione + NAD+ <=> S-Formylglutathione + NADH + H+ (R06983, EC 1.1.1.284). Catalysed by S-(hydroxymethyl)glutathione dehydrogenase / alcohol dehydrogenase: 138109533.
- S-Formylglutathione <=> Formate. S-Formylglutathione + H2O <=> Formate + Glutathione (R00527, EC 3.1.2.12). Catalysed by S-formylglutathione hydrolase: ESD (138108221).
- 5-Methyltetrahydrofolate <=> 5,10-Methylenetetrahydrofolate. 5-Methyltetrahydrofolate + NADP+ <=> 5,10-Methylenetetrahydrofolate + NADPH + H+ (R01224, EC 1.5.1.53). Catalysed by methylenetetrahydrofolate reductase (NADPH): MTHFR (138121462).
- D-Gluconic acid <=> 6-Phospho-D-gluconate. ATP + D-Gluconic acid <=> ADP + 6-Phospho-D-gluconate (R01737, EC 2.7.1.12). Catalysed by gluconokinase: IDNK (138103038).
- Xanthine <=> Urate. Xanthine + NAD+ + H2O <=> Urate + NADH + H+ (R02103, EC 1.17.1.4). Catalysed by xanthine dehydrogenase/oxidase: XDH (138107728).
- Urate <=> 5-Hydroxyisourate. Urate + Oxygen + H2O <=> 5-Hydroxyisourate + Hydrogen peroxide (R02106, EC 1.7.3.3). Catalysed by urate oxidase: 138113764.
- Ammonia <=> L-Glutamine. ATP + L-Glutamate + Ammonia <=> ADP + Orthophosphate + L-Glutamine (R00253, EC 6.3.1.2). Catalysed by glutamine synthetase: GLUL (138113946), 138119680.
- 1,3,7-Trimethyluric acid <=> 3,6,8-Trimethylallantoin. 1,3,7-Trimethyluric acid + Oxygen + 2 H2O <=> 3,6,8-Trimethylallantoin + CO2 + Hydrogen peroxide (R07981, EC 1.7.3.3). Catalysed by urate oxidase: 138113764.
- 3'-Phosphoadenylyl sulfate <=> Adenylyl sulfate. 3'-Phosphoadenylyl sulfate + H2O <=> Adenylyl sulfate + Orthophosphate (R00508, EC 3.1.3.7). Catalysed by 3'(2'), 5'-bisphosphate nucleotidase: BPNT1 (138107806); Golgi-resident PAP phosphatase: BPNT2 (138105125).
- Sulfite <=> Sulfate. Sulfite + Oxygen + H2O <=> Sulfate + Hydrogen peroxide (R00533, EC 1.8.3.1). Catalysed by sulfite oxidase: SUOX (138100974).
- Hydrogen sulfide <=> S-Sulfanylglutathione. Hydrogen sulfide + Glutathione + Quinone <=> S-Sulfanylglutathione + Hydroquinone (R11929, EC 1.8.5.8). Catalysed by eukaryotic sulfide quinone oxidoreductase: SQOR (138116672).
- Thiosulfate <=> Sulfite. Thiosulfate + Cyanide ion <=> Sulfite + Thiocyanate (R01931, EC 2.8.1.1). Catalysed by thiosulfate/3-mercaptopyruvate sulfurtransferase: MPST (138104090), TST (138104091).
- Carbamoyl phosphate <=> Ammonia + CO2. 2 ATP + Ammonia + CO2 + H2O <=> 2 ADP + Orthophosphate + Carbamoyl phosphate (R00149, EC 6.3.4.16). Catalysed by carbamoyl-phosphate synthase (ammonia): CPS1 (138113499).
- D-Glucose 1-phosphate <=> UDP-glucose. UTP + D-Glucose 1-phosphate <=> Diphosphate + UDP-glucose (R00289, EC 2.7.7.9). Catalysed by UTP--glucose-1-phosphate uridylyltransferase: UGP2 (138107639).
- UDP-glucose <=> UDP-glucuronate. UDP-glucose + H2O + 2 NAD+ <=> UDP-glucuronate + 2 NADH + 2 H+ (R00286, EC 1.1.1.22). Catalysed by UDPglucose 6-dehydrogenase: UGDH (138109893).
- O-Phospho-L-serine <=> L-Serine. O-Phospho-L-serine + H2O <=> L-Serine + Orthophosphate (R00582, EC 3.1.3.3). Catalysed by phosphoserine phosphatase: PSPH (138120441).
- Ethanol <=> Acetaldehyde. Ethanol + NADP+ <=> Acetaldehyde + NADPH + H+ (R00746, EC 1.1.1.2). Catalysed by alcohol dehydrogenase (NADP+): AKR1A1 (138114130).
- Ethanol <=> Acetaldehyde. Ethanol + NAD+ <=> Acetaldehyde + NADH + H+ (R00754, EC 1.1.1.1). Catalysed by S-(hydroxymethyl)glutathione dehydrogenase / alcohol dehydrogenase: 138109533.
- D-Fructose <=> D-Fructose 1-phosphate. ATP + D-Fructose <=> ADP + D-Fructose 1-phosphate (R00866, EC 2.7.1.3). Catalysed by ketohexokinase: KHK (138108817).
- D-Fructose 1-phosphate <=> Glycerone phosphate. D-Fructose 1-phosphate <=> Glycerone phosphate + D-Glyceraldehyde (R02568, EC 4.1.2.13). Catalysed by fructose-bisphosphate aldolase, class I: ALDOA, ALDOC.
- alpha-D-Glucose <=> beta-D-Glucose (R01602, EC 5.1.3.3). Catalysed by aldose 1-epimerase: GALM (138107661).
- beta-D-Glucose <=> beta-D-Glucose 6-phosphate. ATP + beta-D-Glucose <=> ADP + beta-D-Glucose 6-phosphate (R01600, EC 2.7.1.1, 2.7.1.2). Catalysed by hexokinase: 138112232, HK3 (138117942); glucokinase: GCK (138121703).
- beta-D-Glucose <=> beta-D-Glucose 6-phosphate. beta-D-Glucose + ADP <=> beta-D-Glucose 6-phosphate + AMP (R09086, EC 2.7.1.147). Catalysed by ADP-dependent glucokinase: ADPGK (138116226).
- alpha-D-Glucose <=> alpha-D-Glucose 6-phosphate. ATP + alpha-D-Glucose <=> ADP + alpha-D-Glucose 6-phosphate (R01786, EC 2.7.1.1, 2.7.1.2). Catalysed by hexokinase: 138112232, HK3; glucokinase: GCK.
- alpha-D-Glucose <=> alpha-D-Glucose 6-phosphate. alpha-D-Glucose + ADP <=> alpha-D-Glucose 6-phosphate + AMP (R09085, EC 2.7.1.147). Catalysed by ADP-dependent glucokinase: ADPGK.
- D-Glucose 1-phosphate <=> alpha-D-Glucose 6-phosphate (R00959, EC 5.4.2.2). Catalysed by phosphoglucomutase: PGM1 (138114317); phosphoglucomutase / phosphopentomutase: PGM2 (138109908).
- Butanoyl-CoA <=> Crotonoyl-CoA. Butanoyl-CoA + FAD <=> FADH2 + Crotonoyl-CoA (R01175, EC 1.3.8.1). Catalysed by butyryl-CoA dehydrogenase: ACADS (138119125).
- Benzoyl phosphate <=> Benzoate. Benzoyl phosphate + H2O <=> Benzoate + Orthophosphate (R01421, EC 3.6.1.7). Catalysed by acylphosphatase: ACYP2 (138107531), ACYP1 (138111700).
- Pyridoxal <=> 4-Pyridoxate. Pyridoxal + Oxygen + H2O <=> 4-Pyridoxate + Hydrogen peroxide (R01709, EC 1.2.3.1). Catalysed by aldehyde oxidase: AOX1.
- Pyridoxamine <=> Pyridoxal. Pyridoxamine + H2O + Oxygen <=> Pyridoxal + Ammonia + Hydrogen peroxide (R01710, EC 1.4.3.5). Catalysed by pyridoxamine 5'-phosphate oxidase: PNPO (138099226).
- Pyridoxine <=> Pyridoxal. Pyridoxine + Oxygen <=> Pyridoxal + Hydrogen peroxide (R01711, EC 1.4.3.5). Catalysed by pyridoxamine 5'-phosphate oxidase: PNPO.
- L-Threonine <=> Glycine. L-Threonine <=> Glycine + Acetaldehyde (R00751, EC 4.1.2.48). Catalysed by threonine aldolase: 138120122.
- (S)-Lactate <=> Pyruvate. (S)-Lactate + NAD+ <=> Pyruvate + NADH + H+ (R00703, EC 1.1.1.27). Catalysed by L-lactate dehydrogenase: LDHB (138104268), 138111329.
- 6-Hydroxyhexanoic acid <=> Adipate semialdehyde. 6-Hydroxyhexanoic acid + NADP+ <=> Adipate semialdehyde + NADPH + H+ (R05231, EC 1.1.1.2). Catalysed by alcohol dehydrogenase (NADP+): AKR1A1.
- 3-Hydroxy-3-(4-methylpent-3-en-1-yl)glutaryl-CoA <=> 7-Methyl-3-oxo-6-octenoyl-CoA. 3-Hydroxy-3-(4-methylpent-3-en-1-yl)glutaryl-CoA <=> 7-Methyl-3-oxo-6-octenoyl-CoA + Acetate (R08090, EC 4.1.3.4). Catalysed by hydroxymethylglutaryl-CoA lyase: HMGCL (138098160), HMGCLL1 (138108567).
- 3-Hydroxy-5-methylhex-4-enoyl-CoA <=> 5-Methyl-3-oxo-4-hexenoyl-CoA. 3-Hydroxy-5-methylhex-4-enoyl-CoA + NAD+ <=> 5-Methyl-3-oxo-4-hexenoyl-CoA + NADH + H+ (R08094, EC 1.1.1.35). Catalysed by 3-hydroxyacyl-CoA dehydrogenase: HADH.
- O-Phospho-L-serine <=> 3-Phosphonooxypyruvate. O-Phospho-L-serine + 2-Oxoglutarate <=> 3-Phosphonooxypyruvate + L-Glutamate (R04173, EC 2.6.1.52). Catalysed by phosphoserine aminotransferase: PSAT1 (138103201).
- Chloroacetaldehyde <=> Chloroacetic acid. Chloroacetaldehyde + NAD+ + H2O <=> Chloroacetic acid + NADH + H+ (R05286, EC 1.2.1.3). Catalysed by aldehyde dehydrogenase (NAD+): ALDH16A1, ALDH2, 138120429, 138120747.
- trans-3-Chloro-2-propene-1-ol <=> trans-3-Chloroallyl aldehyde. trans-3-Chloro-2-propene-1-ol + NAD+ <=> trans-3-Chloroallyl aldehyde + NADH + H+ (R05233, EC 1.1.1.1). Catalysed by S-(hydroxymethyl)glutathione dehydrogenase / alcohol dehydrogenase: 138109533.
- trans-3-Chloroallyl aldehyde <=> trans-3-Chloroacrylic acid. trans-3-Chloroallyl aldehyde + H2O <=> trans-3-Chloroacrylic acid + 2 H+ (R05237, EC 1.2.1.3). Catalysed by aldehyde dehydrogenase (NAD+): ALDH16A1, ALDH2, 138120429, 138120747.
- cis-3-Chloro-2-propene-1-ol <=> cis-3-Chloroallyl aldehyde. cis-3-Chloro-2-propene-1-ol + NAD+ <=> cis-3-Chloroallyl aldehyde + NADH + H+ (R05234, EC 1.1.1.1). Catalysed by S-(hydroxymethyl)glutathione dehydrogenase / alcohol dehydrogenase: 138109533.
- cis-3-Chloroallyl aldehyde <=> cis-3-Chloroacrylic acid. cis-3-Chloroallyl aldehyde + H2O <=> cis-3-Chloroacrylic acid + 2 H+ (R05238, EC 1.2.1.3). Catalysed by aldehyde dehydrogenase (NAD+): ALDH16A1, ALDH2, 138120429, 138120747.
- Phenylacetaldehyde <=> Phenylacetic acid. Phenylacetaldehyde + NAD+ + H2O <=> Phenylacetic acid + NADH + H+ (R02536, EC 1.2.1.5). Catalysed by aldehyde dehydrogenase (NAD(P)+): 138110738.
- Phenylacetaldehyde <=> Phenylacetic acid. Phenylacetaldehyde + NADP+ + H2O <=> Phenylacetic acid + NADPH + H+ (R02537, EC 1.2.1.5). Catalysed by aldehyde dehydrogenase (NAD(P)+): 138110738.
- 1-Hydroxymethylnaphthalene <=> 1-Naphthaldehyde. 1-Hydroxymethylnaphthalene + NAD+ <=> 1-Naphthaldehyde + NADH + H+ (R06917, EC 1.1.1.1). Catalysed by S-(hydroxymethyl)glutathione dehydrogenase / alcohol dehydrogenase: 138109533.
- (2-Naphthyl)methanol <=> 2-Naphthaldehyde. (2-Naphthyl)methanol + NAD+ <=> 2-Naphthaldehyde + NADH + H+ (R06927, EC 1.1.1.1). Catalysed by S-(hydroxymethyl)glutathione dehydrogenase / alcohol dehydrogenase: 138109533.
- Citronellyl-CoA <=> Geranoyl-CoA. Citronellyl-CoA + Acceptor <=> Geranoyl-CoA + Reduced acceptor (R08089, EC 1.3.99.-). Catalysed by citronellyl-CoA dehydrogenase: 138106359.

Other genes on the map
- AMACR (138103499): alpha-methylacyl-CoA racemase [K01796; EC 5.1.99.4]
- PDHX (138111402): dihydrolipoamide dehydrogenase-binding protein of pyruvate dehydrogenase complex [K13997]

Modules complete in this genome
- Pentose phosphate pathway (Pentose phosphate cycle) (M00004)
- Pentose phosphate pathway, oxidative phase, glucose-6P => ribulose-5P (M00006)
- Pentose phosphate pathway, non-oxidative phase, fructose-6P => ribose-5P (M00007)
